Glutathione metabolism in Acinetobacter johnsonii CIP 64 6
Subsystem of AGORA2 Acinetobacter johnsonii CIP 64 6, a genome-scale metabolic model of Acinetobacter johnsonii CIP 64 6, version 2.01. It holds 8 reactions and 19 genes.

1. (5-L-Glutamyl)-L-amino-acid 5-glutamyltransferase (cyclizing)
   L-gamma-Glutamyl-L-amino acid <=> 5-oxoprolinate + L-2-Amino acid  (cytosol)
   Genes: WP_004694916.1

2. Alanyl Aminopeptidase (Cys-Gly), EC 3.4.11.1, 3.4.11.2, 3.4.11.23, 3.4.13.-, 3.4.13.18
   L-cysteinylglycine + H2O => L-cysteine + Glycine  (cytosol)
   Genes: (F986_RS13145 or WP_004696545.1 or F986_RS15045) or F986_RS05495 or F986_RS16055
   Rhea 28786; KEGG R00899; MetaNetX MNXR95828

3. Gamma-Glutamylcysteine Synthetase, EC 6.3.2.2
   ATP + L-cysteine + L-glutamate => ADP + gamma-L-Glutamyl-L-cysteine + H+ + phosphate  (cytosol)
   Genes: F986_RS03005 or WP_004691780.1
   Rhea 13288; KEGG R00894; MetaNetX MNXR100074

4. Glutathione Synthetase, EC 6.3.2.3
   ATP + gamma-L-Glutamyl-L-cysteine + Glycine => ADP + Reduced glutathione + H+ + phosphate  (cytosol)
   Genes: F986_RS02835
   Rhea 13560; KEGG R00497; MetaNetX MNXR100450

5. Glutathione: 15-HPETE oxidoreductase
   15(S)-HPETE(1-) + 2 Reduced glutathione <=> Oxidized glutathione + H2O + (15S)-15-Hydroxy-5,8,11-cis-13-trans-eicosatetraenoate  (cytosol)
   Genes: F986_RS00940 or F986_RS06940 or WP_004691735.1 or F986_RS02840 or WP_045015060.1 or WP_004693471.1

6. Glutathione Peroxidase, EC 1.11.1.9
   2 Reduced glutathione + Hydrogen peroxide => Oxidized glutathione + 2 H2O  (cytosol)
   Genes: (WP_004691735.1 or WP_045015060.1 or F986_RS02840 or WP_004693471.1 or F986_RS00940 or F986_RS06940) or (WP_004691735.1 or WP_045015060.1 or F986_RS02840 or WP_004693471.1 or F986_RS00940 or F986_RS06940)
   MetaNetX MNXR2828

7. (5-L-Glutamyl)-L-Amino-Acid 5-Glutamyltransferase (Cyclizing), EC 2.3.2.4
   gamma-L-Glutamyl-L-cysteine => 5-oxoprolinate + L-cysteine  (cytosol)
   Genes: WP_004694916.1
   KEGG R02743; MetaNetX MNXR105350

8. trypanothione:hydroperoxide oxidoreductase
   N1,N8-Bis(glutathionyl)spermidine + Hydroperoxide <=> H2O + ROH + Trypanothione disulfide  (cytosol)
   Genes: WP_004695303.1 or WP_004693838.1 or WP_004696299.1 or WP_004691631.1